Two-component system - Helicobacter pylori Shi112
KEGG pathway hhp02020
Organism: Helicobacter pylori Shi112 (Prokaryotes > Bacteria > Campylobacterota > Helicobacter)
Derived from the reference map by orthology, which does not show that the pathway is active here.
Class: Environmental Information Processing > Signal transduction

[Interactions and regulation (reference wiring, genes placed by orthology)]
Acetoacetate is linked to HPSH112_01520 [atoS] (relation type not given).
The complex of HPSH112_05255 [cheA] + HPSH112_00395 [mcp]/HPSH112_00475 [mcp]/HPSH112_00495 [mcp] + HPSH112_05260 [cheW] activates HPSH112_02170 [cheY] and HPSH112_03945 [cheV]/HPSH112_00090 [cheV]/HPSH112_05250 [cheV] by phosphorylation.

[Genes]
HPSH112_02415: serine protease, peptidase S1C HrtA/DegP2/Q/S family protein [K04771; EC 3.4.21.107]
HPSH112_06660: cation efflux system protein CzcA [K07787]
HPSH112_04010: flagellin A [K02406]
HPSH112_00560: flagellin B [K02406]
fliA (HPSH112_02350): flagellar biosynthesis sigma factor [K02405]
HPSH112_02930: flagellar motor protein MotA [K02556]
dnaA (HPSH112_07715): chromosomal replication initiation protein [K02313]
HPSH112_07300: carbon storage regulator [K03563]
HPSH112_04490: glutamine synthetase [K01915; EC 6.3.1.2]
HPSH112_01520: histidine kinase sensor protein [K07710; EC 2.7.13.3]
HPSH112_03550: short-chain fatty acids transporter [K02106]
HPSH112_03570: acetyl-CoA acetyltransferase [K00626; EC 2.3.1.9]
HPSH112_03450: RNA polymerase factor sigma-54 [K03092]
HPSH112_03850: Ni/Fe-hydrogenase, b-type cytochrome subunit [K03620]
HPSH112_00395: methyl-accepting chemotaxis transducer (tlpC) [K03406]
HPSH112_00475: methyl-accepting chemotaxis protein TlpA [K03406]
HPSH112_00495: methyl-accepting chemotaxis protein TlpB [K03406]
HPSH112_05260: purine-binding chemotaxis protein CheW [K03408]
HPSH112_05255: auto phosphorylating histidine kinase [K03407; EC 2.7.13.3]
HPSH112_02170: response regulator [K03413]
HPSH112_03945: chemotaxis protein [K03415]
HPSH112_00090: chemotaxis protein CheV [K03415]
HPSH112_05250: CheA-MCP interaction modulator [K03415]
HPSH112_07990: ubiquinol-cytochrome c reductase, iron-sulfur subunit [K00411; EC 7.1.1.8]
HPSH112_07995: ubiquinol cytochrome c oxidoreductase, cytochrome b subunit FbcH [K00412]
HPSH112_08000: ubiquinol cytochrome c oxidoreductase, cytochrome c1 subunit [K00413]
HPSH112_06110: cytochrome c-553 [K08738]
HPSH112_00700: cbb3-type cytochrome c oxidase subunit I [K00404; EC 7.1.1.9]
HPSH112_00705: cbb3-type cytochrome c oxidase subunit II [K00405]
HPSH112_00710: cytochrome c oxidase, cbb3-type, CcoQ subunit [K00407]
HPSH112_00715: cytochrome c oxidase, cbb3-type, subunit III [K00406]
